One subsystem of Model Exported from COBRA Toolbox (chan-csu/Reinforcement_Learning_Modeling), a genome-scale metabolic model of Escherichia coli str. K-12 substr. MG1655: 15 reactions and 10 genes.

- 2 Undecaprenyl-diphospho-N-acetylmuramoyl-(N-acetylglucosamine)-L-ala-D-glu-meso-2,6-diaminopimeloyl-D-ala-D-ala [cytoplasm] => 2 H+ [cytoplasm] + 2 Undecaprenyl diphosphate [cytoplasm] + Two linked disacharide pentapeptide murein units (uncrosslinked, middle of chain) [periplasm]. Murein polymerizing transglycosylase, encoded by (mrcA [b3396] and murJ [b1069]) or (mrcB [b0149] and murJ [b1069]) or (murJ [b1069] and pbpC [b2519]).
- Two linked disacharide pentapeptide murein units (uncrosslinked, middle of chain) => D-Alanine + Two disacharide linked murein units, pentapeptide crosslinked tetrapeptide (A2pm->D-ala) (middle of chain) in the periplasm. Murein crosslinking transpeptidase 1A:(A2pm->D-ala) (periplasm), encoded by ftsI [b0084] or mrdA [b0635] or mrcB [b0149] or mrcA [b3396].
- H2O + Two disacharide linked murein units, pentapeptide crosslinked tetrapeptide (A2pm->D-ala) (middle of chain) => D-Alanine + Two disacharide linked murein units, tetrapeptide corsslinked tetrapeptide (A2pm->D-ala) (middle of chain) in the periplasm. Murein D,D-carboxypeptidase (murein5px4p) (periplasm) (EC 3.4.16.4), encoded by dacA [b0632] or dacB [b3182] or dacC [b0839] or dacD [b2010].
- H2O + Two disacharide linked murein units, pentapeptide crosslinked tetrapeptide (A2pm->D-ala) (middle of chain) => D-Alanyl-D-alanine + Two disacharide linked murein units, tripeptide crosslinked tetrapeptide (A2pm->D-ala) (middle of chain) in the periplasm. Murein L,D-carboxypeptidase (murein5px4p) (periplasm) (EC 3.4.17.13), no gene assigned.
- Two linked disacharide pentapeptide murein units (uncrosslinked, middle of chain) => D-Alanyl-D-alanine + Two disacharide linked murein units, pentapeptide corsslinked tripeptide (A2pm->A2pm) (middle of chain) in the periplasm. Murein crosslinking transpeptidase 1B:(A2pm->A2pm) (periplasm), encoded by mrcB [b0149] or mrcA [b3396].
- H2O + Two disacharide linked murein units, pentapeptide corsslinked tripeptide (A2pm->A2pm) (middle of chain) => D-Alanyl-D-alanine + Two disacharide linked murein units, tripeptide crosslinked tripeptide (A2pm->A2pm) (middle of chain) in the periplasm. Murein L,D-carboxypeptidase (murein5px3p) (periplasm) (EC 3.4.17.13), no gene assigned.
- H2O + Two linked disacharide pentapeptide murein units (uncrosslinked, middle of chain) => D-Alanine + Two linked disacharide pentapeptide and tetrapeptide murein units (uncrosslinked, middle of chain) in the periplasm. Murein D,D-carboxypeptidase (murein5p5p) (periplasm) (EC 3.4.16.4), encoded by dacA [b0632] or dacB [b3182] or dacC [b0839] or dacD [b2010].
- H2O + Two linked disacharide pentapeptide and tetrapeptide murein units (uncrosslinked, middle of chain) => D-Alanine + Two linked disacharide tetrapeptide murein units (uncrosslinked, middle of chain) in the periplasm. Murein D,D-carboxypeptidase (murein5p4p) (periplasm) (EC 3.4.16.4), encoded by dacA [b0632] or dacB [b3182] or dacC [b0839] or dacD [b2010].
- H2O + Two linked disacharide tetrapeptide murein units (uncrosslinked, middle of chain) => D-Alanine + Two linked disacharide tetrapeptide and tripeptide murein units (uncrosslinked, middle of chain) in the periplasm. Murein L,D-carboxypeptidase (murein4p4p) (periplasm) (EC 3.4.17.13), no gene assigned.
- H2O + Two linked disacharide tetrapeptide and tripeptide murein units (uncrosslinked, middle of chain) => D-Alanine + Two linked disacharide tripeptide murein units (uncrosslinked, middle of chain) in the periplasm. Murein L,D-carboxypeptidase (murein4p3p) (periplasm) (EC 3.4.17.13), no gene assigned.
- H2O + Two linked disacharide pentapeptide murein units (uncrosslinked, middle of chain) => D-Alanyl-D-alanine + Two linked disacharide pentapeptide and tripeptide murein units (uncrosslinked, middle of chain) in the periplasm. Murein L,D-carboxypeptidase (murein5p5p) (periplasm) (EC 3.4.17.13), no gene assigned.
- H2O + Two linked disacharide pentapeptide and tripeptide murein units (uncrosslinked, middle of chain) => D-Alanine + Two linked disacharide tetrapeptide and tripeptide murein units (uncrosslinked, middle of chain) in the periplasm. Murein D,D-carboxypeptidase (murein5p3p) (periplasm) (EC 3.4.16.4), encoded by dacA [b0632] or dacB [b3182] or dacC [b0839] or dacD [b2010].
- Undecaprenyl-diphospho-N-acetylmuramoyl-(N-acetylglucosamine)-L-ala-D-glu-meso-2,6-diaminopimeloyl-D-ala-D-ala [cytoplasm] + Two linked disacharide pentapeptide murein units (uncrosslinked, middle of chain) [periplasm] => H+ [cytoplasm] + Undecaprenyl diphosphate [cytoplasm] + Three linked disacharide pentapeptide murein units (uncrosslinked, middle of chain) [periplasm]. Murein polymerizing transglycosylase 2 (three linked units), encoded by (mrcA [b3396] and murJ [b1069]) or (mrcB [b0149] and murJ [b1069]) or (murJ [b1069] and pbpC [b2519]).
- Three linked disacharide pentapeptide murein units (uncrosslinked, middle of chain) => 2 D-Alanine + Three disacharide linked murein units (pentapeptide crosslinked tetrapeptide (A2pm->D-ala) tetrapeptide corsslinked tetrapeptide (A2pm->D-ala)) (middle of chain) in the periplasm. Murein crosslinking transpeptidase 1A:(A2pm->D-ala) (periplasm), encoded by ftsI [b0084] or mrdA [b0635] or mrcA [b3396] or mrcB [b0149].
- H2O + Three disacharide linked murein units (pentapeptide crosslinked tetrapeptide (A2pm->D-ala) tetrapeptide corsslinked tetrapeptide (A2pm->D-ala)) (middle of chain) => D-Alanine + Three disacharide linked murein units (tetrapeptide crosslinked tetrapeptide (A2pm->D-ala) & tetrapeptide corsslinked tetrapeptide (A2pm->D-ala)) (middle of chain) in the periplasm. Murein D,D-carboxypeptidase (murein5px4px4p) (periplasm) (EC 3.4.16.4), encoded by dacA [b0632] or dacB [b3182] or dacC [b0839] or dacD [b2010].

Genes: ftsI, mrdA, mrcB, mrcA, dacA, dacB, dacC, dacD, murJ, pbpC

Subsystem: Murein Biosynthesis